Vitamin B2 metabolism in Escherichia coli 93 0055
Subsystem of AGORA2 Escherichia coli 93 0055, a genome-scale metabolic model of Escherichia coli 93 0055, version 2.01. It holds 15 reactions and 20 genes.

1. 3,4-Dihydroxy-2-butanone-4-phosphate synthase, EC 4.1.99.12
   D-ribulose 5-phosphate(2-) -> 3,4-dihydroxy-2-butanone 4-phosphate + Formate + H+  (cytosol)
   Genes: 1005403.3.3732_6.peg

2. riboflavin synthase, EC 2.5.1.9
   4-(1-D-Ribitylamino)-5-aminouracil + 3,4-dihydroxy-2-butanone 4-phosphate -> 6,7-Dimethyl-8-(1-D-ribityl)lumazine + 2 H2O + phosphate  (cytosol)
   Genes: 1005403.3.471_8.peg

3. riboflavin synthase, EC 2.5.1.9
   2 6,7-Dimethyl-8-(1-D-ribityl)lumazine -> 4-(1-D-Ribitylamino)-5-aminouracil + Riboflavin  (cytosol)
   Genes: 1005403.3.2195_10.peg

4. Riboflavin Kinase, EC 2.7.1.26
   ATP + Riboflavin -> ADP + FMN + H+  (cytosol)
   Genes: 1005403.3.10_19_17.peg

5. Acid Phosphatase (FMN), EC 3.1.3.2
   FMN + H2O -> phosphate + Riboflavin  (cytosol)
   Genes: WP_000985542.1 or WP_000114286.1

6. FMN Adenylyltransferase, EC 2.7.7.2
   ATP + FMN + H+ -> FAD + Diphosphate  (cytosol)
   Genes: 1005403.3.10_19_17.peg

7. FMN reductase, EC 1.5.1.29
   FMN + H+ + NADH -> Reduced FMN + NAD+  (cytosol)
   Genes: BE32_RS20220 or WP_001028088.1

8. diaminohydroxyphosphoribosylaminopryrimidine deaminase (25drapp), EC 3.5.4.26
   2,5-Diamino-6-(ribosylamino)-4-(3H)-pyrimidinone 5-phosphate + H2O + H+ -> 5-Amino-6-(5-phosphoribosylamino)uracil + Ammonium  (cytosol)
   Genes: 1005403.3.470_2_5.peg

9. 5-amino-6-(5-phosphoribosylamino)uracil reductase, EC 1.1.1.193
   5-Amino-6-(5-phosphoribosylamino)uracil + H+ + NADPH -> 5-Amino-6-(5-phosphoribitylamino)uracil + NADP+  (cytosol)
   Genes: 1005403.3.470_2_5.peg

10. pyrimidine phosphatase, EC 3.1.3.-
   5-Amino-6-(5-phosphoribitylamino)uracil + H2O -> 4-(1-D-Ribitylamino)-5-aminouracil + phosphate  (cytosol)
   Genes: WP_001302045.1

11. Ferroxidase, EC 1.16.3.1
   4 Fe2+ + 4 H+ + O2 -> 4 Fe3+ + 2 H2O  (cytosol)
   Genes: BE32_RS20860

12. GTP cyclohydrolase II, EC 3.5.4.25
   GTP + 3 H2O -> 2,5-Diamino-6-hydroxy-4-(5-phosphoribosylamino)-pyrimidine + Formate + 2 H+ + Diphosphate  (cytosol)
   Genes: 1005403.3.1696.peg

13. diaminohydroxyphosphoribosylaminopyrimidine deaminase, EC 3.5.4.26
   2,5-Diamino-6-hydroxy-4-(5-phosphoribosylamino)-pyrimidine + H2O + H+ -> 5-Amino-6-(5-phosphoribosylamino)uracil + Ammonium  (cytosol)
   Genes: (BE32_RS23000 and BE32_RS23000) or (BE32_RS08375 or WP_010917852.1)

14. GTP diphosphokinase, EC 2.7.6.5
   ATP + GTP -> AMP + Guanosine 3-diphosphate 5-triphosphate + H+  (cytosol)
   Genes: BE32_RS08915 or BE32_RS04595 or WP_000226815.1

15. 5-Nucleotidase (dTMP), EC 3.1.3.35, 3.1.3.5, 3.1.3.89
   H2O + NMN -> phosphate + N-Ribosylnicotinamide  (cytosol)
   Genes: BE32_RS22665 or BE32_RS02380

Genes: WP_000985542.1, WP_000114286.1, 1005403.3.470_2_5.peg, 1005403.3.3732_6.peg, BE32_RS23000, BE32_RS08375, WP_010917852.1, BE32_RS20860, 1005403.3.10_19_17.peg, BE32_RS20220, WP_001028088.1, 1005403.3.1696.peg, BE32_RS08915, BE32_RS04595, WP_000226815.1, BE32_RS22665, BE32_RS02380, WP_001302045.1, 1005403.3.471_8.peg, 1005403.3.2195_10.peg